Path2Models BMID000000140429: Galactose metabolism
Organism: Streptococcus pneumoniae (strain Hungary19A-6)
33 reactions and 42 genes.
The model assigns no subsystems; reactions are grouped by the KEGG pathway of their KEGG reaction, so a group may be only a fragment of its pathway. Arrows are two-way because the pipeline did not curate directions.

- alpha-D-glucose 6-phosphate(2-) <=> alpha-D-glucose 1-phosphate(2-) in the intracellular. alpha-D-Glucose 1-phosphate 1,6-phosphomutase (EC 5.4.2.10, 5.4.2.2, 5.4.2.5, 5.4.2.6, 5.4.2.8), encoded by SPH_1610 or MetaCyc_GHY0_1581_MONOMER.
- H(+) + diphosphate(3-) + UDP-D-glucose(2-) <=> H(+) + UTP (3-) + alpha-D-glucose 1-phosphate(2-) in the intracellular. UTP:alpha-D-glucose-1-phosphate uridylyltransferase (EC 2.7.7.9), encoded by SPH_2279 or MetaCyc_GHY0_2242_MONOMER.
- alpha-D-galactose 1-phosphate(2-) + UDP-D-glucose(2-) <=> alpha-D-glucose 1-phosphate(2-) + UDP-alpha-D-galactose in the intracellular. UDP-glucose:alpha-D-galactose-1-phosphate uridylyltransferase (EC 2.7.7.12), encoded by SPH_1968 or MetaCyc_GHY0_1935_MONOMER.
- UDP-D-glucose(2-) <=> UDP-alpha-D-galactose in the intracellular. UDP-glucose 4-epimerase (EC 5.1.3.2), encoded by SPH_1720 or MetaCyc_GHY0_1689_MONOMER.
- H(+) + diphosphate(3-) + UDP-alpha-D-galactose <=> H(+) + UTP (3-) + alpha-D-galactose 1-phosphate(2-) in the intracellular. UTP:alpha-D-galactose-1-phosphate uridylyltransferase (EC 2.7.7.10), encoded by SPH_1968 or MetaCyc_GHY0_1935_MONOMER.
- H(+) + alpha-D-galactose 1-phosphate(2-) + ADP <=> ATP + D-galactopyranose in the intracellular. ATP:D-galactose 1-phosphotransferase (EC 2.7.1.6), encoded by SPH_1969.
- raffinose + D-galactopyranose <=> stachyose + H2O in the intracellular. R03634 (EC 3.2.1.22), encoded by SPH_2015.
- stachyose + H2O <=> beta-D-fructofuranose + manninotriose in the intracellular. Stachyose fructohydrolase (EC 3.2.1.26), encoded by SPH_1832 or SPH_1909.
- melibiose + D-galactopyranose <=> manninotriose + H2O in the intracellular. R05549 (EC 3.2.1.22), encoded by SPH_2015.
- H2O + raffinose <=> melibiose + beta-D-fructofuranose in the intracellular. Raffinose fructohydrolase (EC 3.2.1.26), encoded by SPH_1832 or SPH_1909.
- melibiose + H2O <=> D-glucopyranose + D-galactopyranose in the intracellular. melibiose galactohydrolase (EC 3.2.1.20, 3.2.1.22), encoded by SPH_2015.
- H2O + raffinose <=> sucrose + D-galactopyranose in the intracellular. Raffinose galactohydrolase (EC 3.2.1.22), encoded by SPH_2015.
- H2O + 3-beta-D-galactosyl-sn-glycerol <=> alditol + D-galactopyranose in the intracellular. Galactosylglycerol galactohydrolase (EC 3.2.1.22), encoded by SPH_2015.
- H2O + Epimelibiose <=> D-mannopyranose + D-galactopyranose in the intracellular. Epimelibiose galactohydrolase (EC 3.2.1.22), encoded by SPH_2015.
- H2O + 1-O-β-D-glucopyranosyl-D-mannitol <=> D-glucitol + D-galactopyranose in the intracellular. Melibiitol galactohydrolase (EC 3.2.1.22), encoded by SPH_2015.
- H2O + alpha-D-galactosyl-(1->3)-1D-myo-inositol <=> myo-inositol + D-galactopyranose in the intracellular. 3-O-alpha-D-Galactosyl-1D-myo-inositol galactohydrolase (EC 3.2.1.22), encoded by SPH_2015.
- H2O + lactose <=> D-galactopyranose + alpha-D-glucose in the intracellular. Lactose galactohydrolase (EC 3.2.1.108, 3.2.1.23), encoded by SPH_0741.
- H(+) + alpha-D-glucose 6-phosphate(2-) + ADP <=> ATP + alpha-D-glucose in the intracellular. ATP:alpha-D-glucose 6-phosphotransferase (EC 2.7.1.1, 2.7.1.2), encoded by SPH_0763.
- H2O + alpha-D-glucose 6-phosphate(2-) <=> phosphate + alpha-D-glucose in the intracellular. alpha-D-Glucose 6-phosphate phosphohydrolase (EC 3.1.3.9), encoded by SPH_0763.
- H2O + galactan <=> galactan + D-galactopyranose in the intracellular. Galactan galactohydrolase (EC 3.2.1.23), encoded by SPH_0166 or SPH_0741.
- 2 H(+) + D-tagatose 1,6-bisphosphate + UDP <=> UTP (3-) + D-tagatofuranose 6-phosphate(2-) in the intracellular. UTP:D-Tagatose 6-phosphate 1-phosphotransferase (EC 2.7.1.11), encoded by SPH_1003 or SPH_1309.
- H(+) + D-tagatose 1,6-bisphosphate + ADP <=> ATP + D-tagatofuranose 6-phosphate(2-) in the intracellular. ATP:D-tagatose-6-phosphate 1-phosphotransferase (EC 2.7.1.11, 2.7.1.144, 2.7.1.145, 2.7.1.56), encoded by SPH_1309 or SPH_1003 or MetaCyc_GHY0_1283_MONOMER.
- 2 H(+) + D-tagatose 1,6-bisphosphate + CDP <=> CTP(3-) + D-tagatofuranose 6-phosphate(2-) in the intracellular. CTP:D-Tagatose 6-phosphate 1-phosphotransferase (EC 2.7.1.11), encoded by SPH_1003 or SPH_1309.
- 2 H(+) + D-tagatose 1,6-bisphosphate + IDP <=> ITP(3-) + D-tagatofuranose 6-phosphate(2-) in the intracellular. ITP:D-Tagatose 6-phosphate 1-phosphotransferase (EC 2.7.1.11), encoded by SPH_1003 or SPH_1309.
- D-tagatofuranose 6-phosphate(2-) <=> D-galactose 6-phosphate in the intracellular. D-Galactose 6-phosphate ketol-isomerase (EC 5.3.1.26), encoded by SPH_1310 or SPH_1311 or MetaCyc_GHY0_1284_MONOMER or MetaCyc_GHY0_1285_MONOMER.
- H2O + lactose 6-phosphate <=> beta-D-glucose + D-galactose 6-phosphate in the intracellular. Lactose 6-phosphate 6-phosphogalactohydrolase (EC 3.2.1.85), encoded by SPH_0589 or SPH_1304 or MetaCyc_GHY0_579_MONOMER or MetaCyc_GHY0_1278_MONOMER.
- UDP-alpha-D-galactose <=> UDP-alpha-D-galactofuranose in the intracellular. UDP-D-galactopyranose furanomutase (EC 5.4.99.9), no gene assigned.
- 2 H(+) + galactitol 1-phosphate + Protein histidine <=> galactitol + Protein N(pi)-phospho-L-histidine in the intracellular. Protein-N(pai)-phosphohistidine:sugar N(pai)-phosphotransferase (EC 2.7.1.69), encoded by SPH_0738 or SPH_0739 or SPH_0740 or SPH_1315.
- 2 H(+) + lactose 6-phosphate + Protein histidine <=> lactose + Protein N(pi)-phospho-L-histidine in the intracellular. Protein-N(pai)-phosphohistidine:sugar N(pai)-phosphotransferase (EC 2.7.1.69), encoded by SPH_0586 or SPH_0588 or SPH_0590 or SPH_1305 or SPH_1306.
- 2 H(+) + Protein histidine + N-acetyl-D-galactosamine 6-phosphate <=> N-acetyl-D-galactosamine + Protein N(pi)-phospho-L-histidine in the intracellular. Protein-N(pai)-phosphohistidine:N-Acetyl-D-galactosamine N(pai)-phosphotransferase (EC 2.7.1.69), encoded by SPH_0432 or SPH_0434 or SPH_0435 or SPH_0436.
- 2 H(+) + D-galactosamine 6-phosphate + Protein histidine <=> Protein N(pi)-phospho-L-histidine + D-Chondrosamine in the intracellular. Protein-N(pai)-phosphohistidine:D-Galactosamine N(pai)-phosphotransferase (EC 2.7.1.69), encoded by SPH_0432.
- D-tagatose 1,6-bisphosphate <=> D-glyceraldehyde 3-phosphate + glycerone phosphate in the intracellular. D-tagatose 1,6-bisphosphate D-glyceraldehyde-3-phosphate-lyase (glycerone-phosphate-forming) (EC 4.1.2.40), encoded by SPH_1308 or MetaCyc_GHY0_1282_MONOMER.
- H2O + N-acetyl-D-galactosamine 6-phosphate <=> acetate + D-galactosamine 6-phosphate in the intracellular. N-acetyl-D-galactosamine 6-phosphate amidohydrolase (EC 3.5.1.25), encoded by MetaCyc_GHY0_2175_MONOMER.

Genes: SPH_1610, MetaCyc_GHY0_1581_MONOMER, SPH_0763, SPH_2279, MetaCyc_GHY0_2242_MONOMER, SPH_0738, SPH_0739, SPH_0740, SPH_1315, SPH_2015, SPH_1309, SPH_1003, MetaCyc_GHY0_1283_MONOMER, SPH_1308, MetaCyc_GHY0_1282_MONOMER, SPH_0589, SPH_1304, MetaCyc_GHY0_579_MONOMER, MetaCyc_GHY0_1278_MONOMER, SPH_1832, SPH_1909, SPH_0586, SPH_0588, SPH_0590, SPH_1305, SPH_1306, SPH_0741, SPH_1720, MetaCyc_GHY0_1689_MONOMER, SPH_1968, MetaCyc_GHY0_1935_MONOMER, SPH_1969, SPH_0166, SPH_1310, SPH_1311, MetaCyc_GHY0_1284_MONOMER, MetaCyc_GHY0_1285_MONOMER, SPH_0432, SPH_0434, SPH_0435, SPH_0436, MetaCyc_GHY0_2175_MONOMER